Bile acid metabolism in Streptococcus agalactiae STIR CD 14
Subsystem of AGORA2 Streptococcus agalactiae STIR CD 14, a genome-scale metabolic model of Streptococcus agalactiae STIR CD 14, version 2.01. It holds 3 reactions and 5 genes.

- Glycodeoxycholic Acid + H2O → deoxycholic acid + Glycine + H+ in the extracellular space. Glycodeoxycholate hydrolysis by bile salt hydrolase (EC 3.5.1.24), encoded by SAG0124_RS118830 or QOR44_RS00735 or WP_001254339.1 or WP_000842266.1.
- 3alpha,7alpha,12alpha,24-Tetrahydroxy-5beta-cholestanoyl-CoA + NAD+ ⇌ 3alpha,7alpha,12alpha-trihydroxy-24-oxo-5beta-cholestan-26-oyl-CoA(4-) + H+ + NADH in the cytosol. rxn03289, encoded by SAG0124_RS112895.
- H2O + Taurodeoxycholic acid → deoxycholic acid + Taurine in the extracellular space. Taurodeoxycholate hydrolysis by bile salt hydrolase (EC 3.5.1.24), encoded by WP_001254339.1 or WP_000842266.1 or SAG0124_RS118830 or QOR44_RS00735.